Fluoroquinolone-degrading microbial community (Dengtongchu/Community_gsmm): Glyoxylate and dicarboxylate metabolism
Organism: an organism or community that the file does not name
43 reactions and 55 genes.
The model file names no subsystems; reactions are grouped by the subsystem or pathway that their identifiers have in BiGG, VMH, KEGG or MetaCyc, so a group may be only a fragment of its pathway.

reaction | equation | compartment | EC | gene rule | PMID
Catalase | 2 Hydrogen peroxide => 2 H2O + O2 | cytosol | 1.11.1.21, 1.11.1.6 | G_MEX5218879_1 [MEX5218879_1_Nitrospira_sp__isolate_NOB03] or G_MEX5219582_1 [MEX5219582_1_Nitrospira_sp__isolate_NOB03] | -
2-dehydro-3-deoxy-phosphogluconate aldolase | 4 Hydroxy 2 oxoglutarate <=> Glyoxylate + Pyruvate | cytosol | 4.1.3.16, 4.1.3.42 | - | -
Glyoxalate carboligase | 2 Glyoxylate + H+ => 2 Hydroxy 3 oxopropanoate + CO2 | cytosol | 4.1.1.47 | G_MEX5219913_1 [MEX5219913_1_Nitrospira_sp__isolate_NOB03] | -
2 hydroxy 3 oxopropionate reductase  NAD | (R)-Glycerate + NAD+ <=> 2 Hydroxy 3 oxopropanoate + H+ + NADH | cytosol | 1.1.1.60 | G_MEX5217594_1 [MEX5217594_1_Nitrospira_sp__isolate_NOB03] | -
Glycolate dehydrogenase (NAD) | Glyoxylate + H+ + NADH => Glycolate + NAD+ | cytosol | 1.1.1.26, 1.1.1.29, 1.1.1.79 | G_MEX5218574_1 [MEX5218574_1_Nitrospira_sp__isolate_NOB03] or G_MEX5220089_1 [MEX5220089_1_Nitrospira_sp__isolate_NOB03] | -
Glycolate oxidase | Glycolate + O2 => Glyoxylate + Hydrogen peroxide | cytosol | 1.1.3.15 | G_MEX5218575_1 [MEX5218575_1_Nitrospira_sp__isolate_NOB03] | -
Glycolate dehydrogenase (NADP) | Glyoxylate + H+ + NADPH => Glycolate + NADP+ | cytosol | 1.1.1.79 | G_MEX5217981_1 [MEX5217981_1_Nitrospira_sp__isolate_NOB03] or G_MEX5218574_1 [MEX5218574_1_Nitrospira_sp__isolate_NOB03] | -
Glycolaldehyde dehydrogenase | Glycolaldehyde + H2O + NAD+ => Glycolate + 2 H+ + NADH | cytosol | 1.2.1.21 | G_MEX5217850_1 [MEX5217850_1_Nitrospira_sp__isolate_NOB03] or G_MEX5219566_1 [MEX5219566_1_Nitrospira_sp__isolate_NOB03] | -
Hydroxypyruvate isomerase | Hydroxypyruvate <=> 2-Hydroxy-3-oxopropanoate | cytosol | 5.3.1.22 | - | -
Tartronate semialdehyde reductase | 2-Hydroxy-3-oxopropanoate + H+ + NADH <=> (R)-Glycerate + NAD+ | cytosol | 1.1.1.60 | G_MEX5216926_1 [MEX5216926_1_Nitrospira_sp__isolate_NOB03] | -
Oxalate decarboxylase | H+ + Oxalate => CO2 + Formate | cytosol | 4.1.1.2 | G_MEX5217070_1 [MEX5217070_1_Nitrospira_sp__isolate_NOB03] | -
Formate dehydrogenase | Formate + NAD+ => CO2 + NADH | cytosol | 1.2.1.2 | G_MEX5218098_1 [MEX5218098_1_Nitrospira_sp__isolate_NOB03] or G_MEX5218894_1 [MEX5218894_1_Nitrospira_sp__isolate_NOB03] or G_MEX5219269_1 [MEX5219269_1_Nitrospira_sp__isolate_NOB03] | -
Phosphoglycolate phosphatase | 2-Phosphoglycolate + H2O => Glycolate + Phosphate | cytosol | 3.1.3.18 | G_MEX5217576_1 [MEX5217576_1_Nitrospira_sp__isolate_NOB03] or G_MEX5218447_1 [MEX5218447_1_Nitrospira_sp__isolate_NOB03] or G_MEX5220018_1 [MEX5220018_1_Nitrospira_sp__isolate_NOB03] | -
2-dehydro-3-deoxy-phosphogluconate aldolase | 4 Hydroxy 2 oxoglutarate <=> Glyoxylate + Pyruvate | cytosol | 4.1.3.16, 4.1.3.42 | - | -
Glyoxalate carboligase | 2 Glyoxylate + H+ => 2-Hydroxy-3-oxopropanoate + CO2 | cytosol | 4.1.1.47 | G_MEX5215183_1 [MEX5215183_1_Nitrospiraceae_bacterium_isolate_NOB01] | -
Hydroxypyruvate isomerase | Hydroxypyruvate <=> 2-Hydroxy-3-oxopropanoate | cytosol | 5.3.1.22 | - | -
Tartronate semialdehyde reductase | 2-Hydroxy-3-oxopropanoate + H+ + NADH <=> (R)-Glycerate + NAD+ | cytosol | 1.1.1.60 | G_MEX5215088_1 [MEX5215088_1_Nitrospiraceae_bacterium_isolate_NOB01] | -
Glyoxylate dehydrogenase | Glyoxylate + H2O + O2 => Hydrogen peroxide + H+ + Oxalate | cytosol | 1.2.3.5 | - | -
Oxalate decarboxylase | H+ + Oxalate => CO2 + Formate | cytosol | 4.1.1.2 | G_MEX5213101_1 [MEX5213101_1_Nitrospiraceae_bacterium_isolate_NOB01] | -
Formate dehydrogenase | Formate + NAD+ => CO2 + NADH | cytosol | 1.2.1.2 | G_MEX5215822_1 [MEX5215822_1_Nitrospiraceae_bacterium_isolate_NOB01] or (G_MEX5215452_1 [MEX5215452_1_Nitrospiraceae_bacterium_isolate_NOB01] and G_MEX5215453_1 [MEX5215453_1_Nitrospiraceae_bacterium_isolate_NOB01] and G_MEX5215454_1 [MEX5215454_1_Nitrospiraceae_bacterium_isolate_NOB01]) | -
Glycolate dehydrogenase (NAD) | Glyoxylate + H+ + NADH => Glycolate + NAD+ | cytosol | 1.1.1.26, 1.1.1.29, 1.1.1.79 | G_MEX5213530_1 [MEX5213530_1_Nitrospiraceae_bacterium_isolate_NOB01] or G_MEX5215088_1 [MEX5215088_1_Nitrospiraceae_bacterium_isolate_NOB01] | -
Glycolate oxidase | Glycolate + O2 => Glyoxylate + Hydrogen peroxide | cytosol | 1.1.3.15 | G_MEX5213529_1 [MEX5213529_1_Nitrospiraceae_bacterium_isolate_NOB01] | -
Glycolate dehydrogenase (NADP) | Glyoxylate + H+ + NADPH => Glycolate + NADP+ | cytosol | 1.1.1.79 | G_MEX5213530_1 [MEX5213530_1_Nitrospiraceae_bacterium_isolate_NOB01] | -
Formyltetrahydrofolate deformylase | 10-Formyltetrahydrofolate + H2O => Formate + H+ + 5,6,7,8-Tetrahydrofolate | cytosol | 3.5.1.10 | G_MEX5214290_1 [MEX5214290_1_Nitrospiraceae_bacterium_isolate_NOB01] | -
Glycine Cleavage System | Glycine + NAD+ + 5,6,7,8-Tetrahydrofolate => CO2 + 5,10-Methylenetetrahydrofolate + NADH + Ammonium | cytosol | 1.4.4.2, 1.8.1.4, 2.1.2.10 | G_MEX5213628_1 [MEX5213628_1_Nitrospiraceae_bacterium_isolate_NOB01] or (G_MEX5213415_1 [MEX5213415_1_Nitrospiraceae_bacterium_isolate_NOB01] and G_MEX5213629_1 [MEX5213629_1_Nitrospiraceae_bacterium_isolate_NOB01]) | -
Glycine cleavage system, cytosol | CO2 + 5,10-Methylenetetrahydrofolate + NADH + Ammonium => Glycine + NAD+ + 5,6,7,8-Tetrahydrofolate | cytosol | 1.4.4.2, 1.8.1.4, 2.1.2.10 | G_MEX5213415_1 [MEX5213415_1_Nitrospiraceae_bacterium_isolate_NOB01] | -
Glycolaldehyde dehydrogenase | Glycolaldehyde + H2O + NAD+ => Glycolate + 2 H+ + NADH | cytosol | 1.2.1.21 | G_MEX5215978_1 [MEX5215978_1_Nitrospiraceae_bacterium_isolate_NOB01] | -
Phosphoglycolate phosphatase | 2-Phosphoglycolate + H2O => Glycolate + Phosphate | cytosol | 3.1.3.18 | G_MEX5212764_1 [MEX5212764_1_Nitrospiraceae_bacterium_isolate_NOB01] or G_MEX5213705_1 [MEX5213705_1_Nitrospiraceae_bacterium_isolate_NOB01] or G_MEX5214578_1 [MEX5214578_1_Nitrospiraceae_bacterium_isolate_NOB01] | -
Glycolaldehyde dehydrogenase | Glycolaldehyde + H2O + NAD+ => Glycolate + 2 H+ + NADH | cytosol | 1.2.1.21 | G_MEX5283520_1 [MEX5283520_1_Nitrospiraceae_bacterium_isolate_NOB02] | -
Glycolate oxidase | Glycolate + O2 => Glyoxylate + Hydrogen peroxide | cytosol | 1.1.3.15 | G_MEX5281941_1 [MEX5281941_1_Nitrospiraceae_bacterium_isolate_NOB02] | -
Glyoxalate carboligase | 2 Glyoxylate + H+ => 2 Hydroxy 3 oxopropanoate + CO2 | cytosol | 4.1.1.47 | G_MEX5280154_1 [MEX5280154_1_Nitrospiraceae_bacterium_isolate_NOB02] | -
2 hydroxy 3 oxopropionate reductase  NAD | (R)-Glycerate + NAD+ <=> 2 Hydroxy 3 oxopropanoate + H+ + NADH | cytosol | 1.1.1.60 | G_MEX5282077_1 [MEX5282077_1_Nitrospiraceae_bacterium_isolate_NOB02] | -
Glyoxalate carboligase | 2 Glyoxylate + H+ => 2-Hydroxy-3-oxopropanoate + CO2 | cytosol | 4.1.1.47 | G_MEX5282708_1 [MEX5282708_1_Nitrospiraceae_bacterium_isolate_NOB02] | -
Tartronate semialdehyde reductase | 2-Hydroxy-3-oxopropanoate + H+ + NADH <=> (R)-Glycerate + NAD+ | cytosol | 1.1.1.60 | G_MEX5280736_1 [MEX5280736_1_Nitrospiraceae_bacterium_isolate_NOB02] | -
Glycolate dehydrogenase (NAD) | Glyoxylate + H+ + NADH => Glycolate + NAD+ | cytosol | 1.1.1.26, 1.1.1.29, 1.1.1.79 | G_MEX5280736_1 [MEX5280736_1_Nitrospiraceae_bacterium_isolate_NOB02] | -
Glycolate dehydrogenase (NADP) | Glyoxylate + H+ + NADPH => Glycolate + NADP+ | cytosol | 1.1.1.79 | G_MEX5280508_1 [MEX5280508_1_Nitrospiraceae_bacterium_isolate_NOB02] | -
Oxalate decarboxylase | H+ + Oxalate => CO2 + Formate | cytosol | 4.1.1.2 | G_MEX5283289_1 [MEX5283289_1_Nitrospiraceae_bacterium_isolate_NOB02] | -
Formate dehydrogenase | Formate + NAD+ => CO2 + NADH | cytosol | 1.2.1.2 | G_MEX5283310_1 [MEX5283310_1_Nitrospiraceae_bacterium_isolate_NOB02] | -
Phosphoglycolate phosphatase | 2-Phosphoglycolate + H2O => Glycolate + Phosphate | cytosol | 3.1.3.18 | G_MEX5280982_1 [MEX5280982_1_Nitrospiraceae_bacterium_isolate_NOB02] or G_MEX5282094_1 [MEX5282094_1_Nitrospiraceae_bacterium_isolate_NOB02] or G_MEX5282230_1 [MEX5282230_1_Nitrospiraceae_bacterium_isolate_NOB02] | -
Glycine Cleavage System | Glycine + NAD+ + 5,6,7,8-Tetrahydrofolate => CO2 + 5,10-Methylenetetrahydrofolate + NADH + Ammonium | cytosol | 1.4.4.2, 1.8.1.4, 2.1.2.10 | G_MEX5218224_1 [MEX5218224_1_Nitrospira_sp__isolate_NOB03] or G_MEX5218581_1 [MEX5218581_1_Nitrospira_sp__isolate_NOB03] or (G_MEX5216915_1 [MEX5216915_1_Nitrospira_sp__isolate_NOB03] and G_MEX5218233_1 [MEX5218233_1_Nitrospira_sp__isolate_NOB03]) or (G_MEX5218224_1 [MEX5218224_1_Nitrospira_sp__isolate_NOB03] and G_MEX5218581_1 [MEX5218581_1_Nitrospira_sp__isolate_NOB03]) | -
Glycine cleavage system, cytosol | CO2 + 5,10-Methylenetetrahydrofolate + NADH + Ammonium => Glycine + NAD+ + 5,6,7,8-Tetrahydrofolate | cytosol | 1.4.4.2, 1.8.1.4, 2.1.2.10 | G_MEX5218233_1 [MEX5218233_1_Nitrospira_sp__isolate_NOB03] | -
Glycine Cleavage System | Glycine + NAD+ + 5,6,7,8-Tetrahydrofolate => CO2 + 5,10-Methylenetetrahydrofolate + NADH + Ammonium | cytosol | 1.4.4.2, 1.8.1.4, 2.1.2.10 | G_MEX5282938_1 [MEX5282938_1_Nitrospiraceae_bacterium_isolate_NOB02] or G_MEX5283081_1 [MEX5283081_1_Nitrospiraceae_bacterium_isolate_NOB02] or (G_MEX5282939_1 [MEX5282939_1_Nitrospiraceae_bacterium_isolate_NOB02] and G_MEX5283102_1 [MEX5283102_1_Nitrospiraceae_bacterium_isolate_NOB02]) | -
Glycine cleavage system, cytosol | CO2 + 5,10-Methylenetetrahydrofolate + NADH + Ammonium => Glycine + NAD+ + 5,6,7,8-Tetrahydrofolate | cytosol | 1.4.4.2, 1.8.1.4, 2.1.2.10 | G_MEX5283102_1 [MEX5283102_1_Nitrospiraceae_bacterium_isolate_NOB02] | -

Genes: G_MEX5218879_1, G_MEX5219582_1, G_MEX5218098_1, G_MEX5218894_1, G_MEX5219269_1, G_MEX5217850_1, G_MEX5219566_1, G_MEX5219913_1, G_MEX5218224_1, G_MEX5218581_1, G_MEX5216915_1, G_MEX5218233_1, G_MEX5218574_1, G_MEX5220089_1, G_MEX5217981_1, G_MEX5218575_1, G_MEX5217594_1, G_MEX5217070_1, G_MEX5217576_1, G_MEX5218447_1, G_MEX5220018_1, G_MEX5216926_1, G_MEX5215822_1, G_MEX5215452_1, G_MEX5215453_1, G_MEX5215454_1, G_MEX5214290_1, G_MEX5215978_1, G_MEX5215183_1, G_MEX5213628_1, G_MEX5213415_1, G_MEX5213629_1, G_MEX5213530_1, G_MEX5215088_1, G_MEX5213529_1, G_MEX5213101_1, G_MEX5212764_1, G_MEX5213705_1, G_MEX5214578_1, G_MEX5283310_1, G_MEX5283520_1, G_MEX5280154_1, G_MEX5282708_1, G_MEX5282938_1, G_MEX5283081_1, G_MEX5282939_1, G_MEX5283102_1, G_MEX5280736_1, G_MEX5280508_1, G_MEX5281941_1, G_MEX5282077_1, G_MEX5283289_1, G_MEX5280982_1, G_MEX5282094_1, G_MEX5282230_1